Ether lipid metabolism in Klebsiella pneumoniae subsp. pneumoniae NTUH-K2044
Subsystem of Path2Models BMID000000140219, a genome-scale metabolic model of Klebsiella pneumoniae subsp. pneumoniae NTUH-K2044. It holds 4 reactions and 1 gene.
The model assigns no subsystems; reactions are grouped by the KEGG pathway of their KEGG reaction, so a group may be only a fragment of its pathway. Arrows are two-way because the pipeline did not curate directions.

- 1-alkyl-sn-glycero-3-phosphocholine + fatty acid anion <=> 2-acyl-1-alkyl-sn-glycero-3-phosphocholine + H2O in the intracellular. Plasmanylcholine 2-acylhydrolase (EC 3.1.1.4), encoded by KP1_0177.
- 1-alkyl-sn-glycero-3-phosphocholine + acyl-CoA <=> CoA + 2-acyl-1-alkyl-sn-glycero-3-phosphocholine in the intracellular. Acyl-CoA:1-alkyl-sn-glycero-3-phosphocholine O-acyltransferase (EC 2.3.1.23, 2.3.1.63), encoded by KP1_0177.
- 1-(alk-1-enyl)-sn-glycero-3-phosphoethanolamine + fatty acid anion <=> 1-(alk-1-enyl)-2-acyl-sn-glycero-3-phosphoethanolamine + H2O in the intracellular. Plasmenylethanolamine 2-acylhydrolase (EC 3.1.1.4), encoded by KP1_0177.
- CoA + 1-(alk-1-enyl)-2-acyl-sn-glycero-3-phosphoethanolamine <=> acyl-CoA + 1-(alk-1-enyl)-sn-glycero-3-phosphoethanolamine in the intracellular. Acyl-CoA:1-alkenylglycerophosphoethanolamine O-acyltransferase (EC 2.3.1.121), encoded by KP1_0177.